Amino Acid Metabolism in Blautia obeum 2789STDY5608838
Subsystem of EMBL GEMs Blautia obeum 2789STDY5608838, a genome-scale metabolic model of Blautia obeum 2789STDY5608838. It holds 5 reactions and 5 genes.
The model file names no subsystems; reactions are grouped by the subsystem or pathway that their identifiers have in BiGG, VMH, KEGG or MetaCyc, so a group may be only a fragment of its pathway.

1. Carboxyspermidine dehydrogenase (CSPMDDH), EC 1.5.1.43
   L-Aspartate 4-semialdehyde + H+ + NADPH + Putrescine -> H2O + NADP+ + Carboxyspermidine  (cytosol)
   Genes: WP_008708140.1

2. Carboxynorspermidine decarboxylase (CSPMDDC), EC 4.1.1.96
   H+ + Carboxyspermidine -> CO2 + Spermidine  (cytosol)
   Genes: WP_008708141.1

3. Ornithine transacetylase (ORNTAC), EC 2.3.1.35
   N2-Acetyl-L-ornithine + L-Glutamate <-> N-Acetyl-L-glutamate + Ornithine  (cytosol)
   Genes: WP_020993511.1 or WP_055052647.1

4. Phenylacetate-CoA ligase (indoleacetate) (PACCOAL3)
   ATP + CoA + Indole 3 acetate -> AMP + Diphosphate + S-2-(indol-3-yl)acetyl-CoA  (cytosol)
   Genes: WP_029676990.1

5. Phosphoserine:homoserine phosphotransferase (STPT1)
   L-Homoserine + O-Phospho-L-serine -> O-Phospho-L-homoserine + L-Serine  (cytosol)